Pathway: Sulfur cycle - Corynebacterium jeikeium
KEGG pathway cjk01320
Organism: Corynebacterium jeikeium (Prokaryotes > Bacteria > Actinomycetota > Corynebacterium)
Derived from the reference map by orthology, which does not show that the pathway is active here.
Class: Pathway map

Sulfur is one of the six most common chemical elements CHNOPS that constitute living organisms. This map shows a biogeochemical cycle of sulfur compounds and how different microorganisms are responsible for chemical transformations under different environments including atmospheric, hydrospheric and lithospheric environments. Details of chemical reactions and responsible enzymes are shown in map00920 for Sulfur metabolism. Here chemical transformations are represented by KEGG modules, including sulfur reduction from elemental sulfur to hydrogen sulfide by sulfur-reducing bacteria and archaea, sulfide oxidation from hydrogen sulfide to elemental sulfur by sulfur-oxidizing phototrophs, sulfur oxidataion from thiosulfate to sulfate by sulfur-oxidizing chemotrophs, dissimilatory sulfate reduction by sulfate-reducing bacteria and archaea, and assimilatory sulfate reduction by both prokaryotes and eukaryotes excluding animals.

Assimilatory sulfate reduction, sulfate => H2S (module M00176, partly present)
(1) Sulfate => Adenylyl sulfate. ATP + Sulfate <=> Diphosphate + Adenylyl sulfate (R00529, EC 2.7.7.4). Catalysed by sulfate adenylyltransferase subunit 1: cysN (jk0247); sulfate adenylyltransferase subunit 2: cysD (jk0246).
(2) Adenylyl sulfate => 3'-Phosphoadenylyl sulfate. Reaction R00509. No gene is listed for this step.
(3) 3'-Phosphoadenylyl sulfate => Sulfite. Thioredoxin + 3'-Phosphoadenylyl sulfate <=> Thioredoxin disulfide + Sulfite + Adenosine 3',5'-bisphosphate (R02021, EC 1.8.4.8). Catalysed by phosphoadenosine phosphosulfate reductase: cysH (jk0245).
(4) Sulfite => Hydrogen sulfide. Hydrogen sulfide + 6 Oxidized ferredoxin + 3 H2O <=> Sulfite + 6 Reduced ferredoxin + 6 H+ (R00859, EC 1.8.7.1). Catalysed by sulfite reductase (ferredoxin): cysI (jk0243).

Further reactions
Hydrogen sulfide => L-Cysteine. O-Acetyl-L-serine + Hydrogen sulfide <=> L-Cysteine + Acetate (R00897, EC 2.5.1.47). Catalysed by cysteine synthase: cysK (jk0394).

Modules complete in this genome
Cysteine biosynthesis, serine => cysteine (M00021)
